Galactose metabolism in Bacillus cereus biovar anthracis str CI
Subsystem of AGORA2 Bacillus cereus biovar anthracis str CI, a genome-scale metabolic model of Bacillus cereus biovar anthracis str CI, version 2.01. It holds 5 reactions and 16 genes.

reaction | equation | compartment | EC | gene rule | PMID
DDPGALA: 2-dehydro-3-deoxy-6-phosphogalactonate aldolase | 2-Dehydro-3-deoxy-D-galactonate 6-phosphate <=> Glyceraldehyde 3-phosphate + Pyruvate | cytosol | 4.1.2.21 | WP_000439084.1 or BACI_RS00495 or WP_000358063.1 | -
GALT: Galactose-1-Phosphate Uridylyltransferase | D-galactopyranose 1-phosphate + H+ + UTP <=> Diphosphate + UDP-D-galactose(2-) | cytosol | 2.7.7.10, 2.7.7.64 | BACI_RS01350 | -
UDPG4E: UDPglucose 4-Epimerase | UDPglucose <=> UDP-D-galactose(2-) | cytosol | 5.1.3.2 | WP_041183855.1 or BACI_RS16520 or BACI_RS26125 or WP_000723151.1 or WP_000996165.1 or BACI_RS27050 or BACI_RS06095 | -
GALU: UTP-Glucose-1-Phosphate Uridylyltransferase | D-Glucose 1-phosphate + H+ + UTP <=> Diphosphate + UDPglucose | cytosol | 2.7.7.9 | BACI_RS27835 or WP_000832652.1 or BACI_RS24485 or WP_000702222.1 | -
LHAH: 1,4-Lactone hydroxyacylhydrolase | 1,4-Lactone + H2O <=> 4-Hydroxyacid + H+ | cytosol | - | WP_001254067.1 | -